One subsystem of bin2.fa_assembly.RAST.mdl (vicru93/Community-scale-metabolic-modelling-in-AD), a genome-scale metabolic model of an organism or community that the file does not name: 45 reactions and 103 genes.
The model file names no subsystems; reactions are grouped by the subsystem or pathway that their identifiers have in BiGG, VMH, KEGG or MetaCyc, so a group may be only a fragment of its pathway.

- H2O [cytosol] + ATP [cytosol] + Pb [cytosol] → ADP [cytosol] + Phosphate [cytosol] + H+ [cytosol] + Pb [extracellular space]. Lead (Pb+2) ABC transporter, encoded by bin2.fa_assembly.RAST.CDS.2122 and bin2.fa_assembly.RAST.CDS.1911 and bin2.fa_assembly.RAST.CDS.417 and bin2.fa_assembly.RAST.CDS.2049. MetaNetX MNXR136339.
- H2O [cytosol] + ATP [cytosol] + L-alanylglycine [extracellular space] → ADP [cytosol] + Phosphate [cytosol] + H+ [cytosol] + L-alanylglycine [cytosol]. oligopeptide-transporting ATPase (EC 3.6.3.23), encoded by bin2.fa_assembly.RAST.CDS.1538 and bin2.fa_assembly.RAST.CDS.2120_mRNA and bin2.fa_assembly.RAST.CDS.1538_mRNA and bin2.fa_assembly.RAST.CDS.1072_mRNA and bin2.fa_assembly.RAST.CDS.2120 and bin2.fa_assembly.RAST.CDS.1072. MetaNetX MNXR97475.
- H2O [cytosol] + ATP [cytosol] + ala-L-Thr-L [extracellular space] → ADP [cytosol] + Phosphate [cytosol] + H+ [cytosol] + ala-L-Thr-L [cytosol]. Dipeptide transport via ABC system (ala-thr) (EC 3.A.1.5.-), encoded by bin2.fa_assembly.RAST.CDS.1538 and bin2.fa_assembly.RAST.CDS.2120_mRNA and bin2.fa_assembly.RAST.CDS.1538_mRNA and bin2.fa_assembly.RAST.CDS.1072_mRNA and bin2.fa_assembly.RAST.CDS.2120 and bin2.fa_assembly.RAST.CDS.1072. MetaNetX MNXR97478.
- PPi [cytosol] + H+ [cytosol] → PPi [extracellular space] + H+ [extracellular space]. phosphate ABC transporter permease protein, encoded by bin2.fa_assembly.RAST.CDS.1324 and bin2.fa_assembly.RAST.CDS.1324_mRNA and bin2.fa_assembly.RAST.CDS.921 and bin2.fa_assembly.RAST.CDS.921_mRNA. MetaNetX MNXR136581.
- H2O [cytosol] + ATP [cytosol] + ala-L-glu-L [extracellular space] → ADP [cytosol] + Phosphate [cytosol] + H+ [cytosol] + ala-L-glu-L [cytosol]. Dipeptide transport via ABC system (ala-glu) (EC 3.A.1.5.-), encoded by bin2.fa_assembly.RAST.CDS.1538 and bin2.fa_assembly.RAST.CDS.2120_mRNA and bin2.fa_assembly.RAST.CDS.1538_mRNA and bin2.fa_assembly.RAST.CDS.1072_mRNA and bin2.fa_assembly.RAST.CDS.2120 and bin2.fa_assembly.RAST.CDS.1072. MetaNetX MNXR97474.
- H2O [cytosol] + ATP [cytosol] + L-Leucine [extracellular space] → ADP [cytosol] + Phosphate [cytosol] + H+ [cytosol] + L-Leucine [cytosol]. nonpolar-amino-acid-transporting ATPase (EC 3.6.3.22), encoded by bin2.fa_assembly.RAST.CDS.1390_mRNA and bin2.fa_assembly.RAST.CDS.2430_mRNA and bin2.fa_assembly.RAST.CDS.135 and bin2.fa_assembly.RAST.CDS.2370 and bin2.fa_assembly.RAST.CDS.408 and bin2.fa_assembly.RAST.CDS.1388 and bin2.fa_assembly.RAST.CDS.408_mRNA and bin2.fa_assembly.RAST.CDS.1662 and bin2.fa_assembly.RAST.CDS.1388_mRNA and bin2.fa_assembly.RAST.CDS.286 and bin2.fa_assembly.RAST.CDS.1347_mRNA and bin2.fa_assembly.RAST.CDS.1390 and bin2.fa_assembly.RAST.CDS.824 and bin2.fa_assembly.RAST.CDS.2372_mRNA and bin2.fa_assembly.RAST.CDS.1367_mRNA and bin2.fa_assembly.RAST.CDS.2370_mRNA and bin2.fa_assembly.RAST.CDS.825 and bin2.fa_assembly.RAST.CDS.135_mRNA and bin2.fa_assembly.RAST.CDS.824_mRNA and bin2.fa_assembly.RAST.CDS.2431 and bin2.fa_assembly.RAST.CDS.1349_mRNA and bin2.fa_assembly.RAST.CDS.822_mRNA and bin2.fa_assembly.RAST.CDS.1226 and bin2.fa_assembly.RAST.CDS.1226_mRNA and bin2.fa_assembly.RAST.CDS.1662_mRNA and bin2.fa_assembly.RAST.CDS.822 and bin2.fa_assembly.RAST.CDS.1349 and bin2.fa_assembly.RAST.CDS.287_mRNA and bin2.fa_assembly.RAST.CDS.1119 and bin2.fa_assembly.RAST.CDS.134 and bin2.fa_assembly.RAST.CDS.823 and bin2.fa_assembly.RAST.CDS.287 and bin2.fa_assembly.RAST.CDS.2430 and bin2.fa_assembly.RAST.CDS.407 and bin2.fa_assembly.RAST.CDS.825_mRNA and bin2.fa_assembly.RAST.CDS.1389_mRNA and bin2.fa_assembly.RAST.CDS.2372 and bin2.fa_assembly.RAST.CDS.1303_mRNA and bin2.fa_assembly.RAST.CDS.1347 and bin2.fa_assembly.RAST.CDS.1432 and bin2.fa_assembly.RAST.CDS.407_mRNA and bin2.fa_assembly.RAST.CDS.1303 and bin2.fa_assembly.RAST.CDS.286_mRNA and bin2.fa_assembly.RAST.CDS.1432_mRNA and bin2.fa_assembly.RAST.CDS.2431_mRNA and bin2.fa_assembly.RAST.CDS.1119_mRNA and bin2.fa_assembly.RAST.CDS.1389 and bin2.fa_assembly.RAST.CDS.134_mRNA and bin2.fa_assembly.RAST.CDS.823_mRNA and bin2.fa_assembly.RAST.CDS.1367. MetaNetX MNXR101054.
- H2O [cytosol] + ATP [cytosol] + Cys-Gly [extracellular space] → ADP [cytosol] + Phosphate [cytosol] + H+ [cytosol] + Cys-Gly [cytosol]. oligopeptide-transporting ATPase (EC 3.6.3.23), encoded by bin2.fa_assembly.RAST.CDS.1538 and bin2.fa_assembly.RAST.CDS.2120_mRNA and bin2.fa_assembly.RAST.CDS.1538_mRNA and bin2.fa_assembly.RAST.CDS.1780 and bin2.fa_assembly.RAST.CDS.1072_mRNA and bin2.fa_assembly.RAST.CDS.1780_mRNA and bin2.fa_assembly.RAST.CDS.2120 and bin2.fa_assembly.RAST.CDS.2178 and bin2.fa_assembly.RAST.CDS.1072. MetaNetX MNXR96656.
- H2O [cytosol] + ATP [cytosol] + Ni2+ [extracellular space] → ADP [cytosol] + Phosphate [cytosol] + H+ [cytosol] + Ni2+ [cytosol]. nickel transport via ABC system (EC 3.6.3.24), encoded by bin2.fa_assembly.RAST.CDS.1434 and bin2.fa_assembly.RAST.CDS.2177 and bin2.fa_assembly.RAST.CDS.1434_mRNA and bin2.fa_assembly.RAST.CDS.2177_mRNA. Rhea 15558; MetaNetX MNXR101959.
- H2O [cytosol] + ATP [cytosol] + Gly-Met [extracellular space] → ADP [cytosol] + Phosphate [cytosol] + H+ [cytosol] + Gly-Met [cytosol]. oligopeptide-transporting ATPase (EC 3.6.3.23), encoded by bin2.fa_assembly.RAST.CDS.1538 and bin2.fa_assembly.RAST.CDS.2120_mRNA and bin2.fa_assembly.RAST.CDS.1538_mRNA and bin2.fa_assembly.RAST.CDS.1072_mRNA and bin2.fa_assembly.RAST.CDS.2120 and bin2.fa_assembly.RAST.CDS.1072. MetaNetX MNXR97469.
- H2O [cytosol] + ATP [cytosol] + Phosphate [extracellular space] → ADP [cytosol] + 2 Phosphate [cytosol] + H+ [cytosol]. phosphate-transporting ATPase (EC 7.3.2.1, 3.6.3.27), encoded by bin2.fa_assembly.RAST.CDS.1503_mRNA and bin2.fa_assembly.RAST.CDS.1503 and bin2.fa_assembly.RAST.CDS.350 and bin2.fa_assembly.RAST.CDS.350_mRNA and bin2.fa_assembly.RAST.CDS.1021 and bin2.fa_assembly.RAST.CDS.1021_mRNA and bin2.fa_assembly.RAST.CDS.1263 and bin2.fa_assembly.RAST.CDS.1263_mRNA. MetaNetX MNXR102870.
- H2O [cytosol] + ATP [cytosol] + ala-L-asp-L [extracellular space] → ADP [cytosol] + Phosphate [cytosol] + H+ [cytosol] + ala-L-asp-L [cytosol]. oligopeptide-transporting ATPase (EC 3.6.3.23), encoded by bin2.fa_assembly.RAST.CDS.1538 and bin2.fa_assembly.RAST.CDS.2120_mRNA and bin2.fa_assembly.RAST.CDS.1538_mRNA and bin2.fa_assembly.RAST.CDS.1072_mRNA and bin2.fa_assembly.RAST.CDS.2120 and bin2.fa_assembly.RAST.CDS.1072. MetaNetX MNXR97467.
- H2O [cytosol] + ATP [cytosol] + Gly-Phe [extracellular space] → ADP [cytosol] + Phosphate [cytosol] + H+ [cytosol] + Gly-Phe [cytosol]. Gly-Phe ABC transporters (EC 3.A.1.5.-), encoded by bin2.fa_assembly.RAST.CDS.1538 and bin2.fa_assembly.RAST.CDS.2120_mRNA and bin2.fa_assembly.RAST.CDS.1538_mRNA and bin2.fa_assembly.RAST.CDS.1072_mRNA and bin2.fa_assembly.RAST.CDS.2120 and bin2.fa_assembly.RAST.CDS.1072. MetaNetX MNXR137160.
- H2O [cytosol] + ATP [cytosol] + Gly-Cys [extracellular space] → ADP [cytosol] + Phosphate [cytosol] + H+ [cytosol] + Gly-Cys [cytosol]. Gly-Cys ABC transporters (EC 3.A.1.5.-), encoded by bin2.fa_assembly.RAST.CDS.1538 and bin2.fa_assembly.RAST.CDS.2179 and bin2.fa_assembly.RAST.CDS.2120_mRNA and bin2.fa_assembly.RAST.CDS.1538_mRNA and bin2.fa_assembly.RAST.CDS.2180 and bin2.fa_assembly.RAST.CDS.1072_mRNA and bin2.fa_assembly.RAST.CDS.1495 and bin2.fa_assembly.RAST.CDS.2120 and bin2.fa_assembly.RAST.CDS.1072. MetaNetX MNXR137158.
- H2O [cytosol] + ATP [cytosol] + Gly-Gln [extracellular space] → ADP [cytosol] + Phosphate [cytosol] + H+ [cytosol] + Gly-Gln [cytosol]. oligopeptide-transporting ATPase (EC 3.6.3.23), encoded by bin2.fa_assembly.RAST.CDS.1538 and bin2.fa_assembly.RAST.CDS.2120_mRNA and bin2.fa_assembly.RAST.CDS.1538_mRNA and bin2.fa_assembly.RAST.CDS.1072_mRNA and bin2.fa_assembly.RAST.CDS.2120 and bin2.fa_assembly.RAST.CDS.1072. MetaNetX MNXR97480.
- H2O [cytosol] + ATP [cytosol] + L-Glutamate [extracellular space] → ADP [cytosol] + Phosphate [cytosol] + L-Glutamate [cytosol] + H+ [cytosol]. ATP phosphohydrolase (polar-amino-acid-importing) (EC 3.6.3.21), encoded by bin2.fa_assembly.RAST.CDS.1775_mRNA and bin2.fa_assembly.RAST.CDS.1775. MetaNetX MNXR100299.
- Zn2+ [cytosol] + H+ [extracellular space] + K+ [extracellular space] ⇌ Zn2+ [extracellular space] + H+ [cytosol] + K+ [cytosol]. ZN2t4, encoded by bin2.fa_assembly.RAST.CDS.2231_mRNA and bin2.fa_assembly.RAST.CDS.2231. MetaNetX MNXR105279.
- H2O [cytosol] + ATP [cytosol] + Gly-Tyr [extracellular space] → ADP [cytosol] + Phosphate [cytosol] + H+ [cytosol] + Gly-Tyr [cytosol]. Gly-Try ABC transporters (EC 3.A.1.5.-), encoded by bin2.fa_assembly.RAST.CDS.1538 and bin2.fa_assembly.RAST.CDS.2120_mRNA and bin2.fa_assembly.RAST.CDS.1538_mRNA and bin2.fa_assembly.RAST.CDS.1072_mRNA and bin2.fa_assembly.RAST.CDS.2120 and bin2.fa_assembly.RAST.CDS.1072. MetaNetX MNXR137161.
- H2O [cytosol] + ATP [cytosol] + Ala-Leu [extracellular space] → ADP [cytosol] + Phosphate [cytosol] + H+ [cytosol] + Ala-Leu [cytosol]. oligopeptide-transporting ATPase (EC 3.6.3.23), encoded by bin2.fa_assembly.RAST.CDS.1538 and bin2.fa_assembly.RAST.CDS.2120_mRNA and bin2.fa_assembly.RAST.CDS.1538_mRNA and bin2.fa_assembly.RAST.CDS.1072_mRNA and bin2.fa_assembly.RAST.CDS.2120 and bin2.fa_assembly.RAST.CDS.1072. MetaNetX MNXR97477.
- H+ [extracellular space] + K+ [extracellular space] + Cd2+ [cytosol] ⇌ H+ [cytosol] + K+ [cytosol] + Cd2+ [extracellular space]. cadminum transport out via antiport, encoded by bin2.fa_assembly.RAST.CDS.2231_mRNA and bin2.fa_assembly.RAST.CDS.2231. MetaNetX MNXR96498.
- H2O [cytosol] + ATP [cytosol] + gly-asp-L [extracellular space] → ADP [cytosol] + Phosphate [cytosol] + H+ [cytosol] + gly-asp-L [cytosol]. oligopeptide-transporting ATPase (EC 3.6.3.23), encoded by bin2.fa_assembly.RAST.CDS.1538 and bin2.fa_assembly.RAST.CDS.2120_mRNA and bin2.fa_assembly.RAST.CDS.1538_mRNA and bin2.fa_assembly.RAST.CDS.1072_mRNA and bin2.fa_assembly.RAST.CDS.2120 and bin2.fa_assembly.RAST.CDS.1072. MetaNetX MNXR97471.
- H2O [cytosol] + ATP [cytosol] + gly-pro-L [extracellular space] → ADP [cytosol] + Phosphate [cytosol] + H+ [cytosol] + gly-pro-L [cytosol]. Dipeptide transport via ABC system (gly-pro-L) (EC 3.A.1.5.-), encoded by bin2.fa_assembly.RAST.CDS.1538 and bin2.fa_assembly.RAST.CDS.2120_mRNA and bin2.fa_assembly.RAST.CDS.1538_mRNA and bin2.fa_assembly.RAST.CDS.1072_mRNA and bin2.fa_assembly.RAST.CDS.2120 and bin2.fa_assembly.RAST.CDS.1072. MetaNetX MNXR97472.
- H2O [cytosol] + ATP [cytosol] + Gly-Leu [extracellular space] → ADP [cytosol] + Phosphate [cytosol] + H+ [cytosol] + Gly-Leu [cytosol]. Gly-Leu ABC transporters (EC 3.A.1.5.-), encoded by bin2.fa_assembly.RAST.CDS.1538 and bin2.fa_assembly.RAST.CDS.2120_mRNA and bin2.fa_assembly.RAST.CDS.1538_mRNA and bin2.fa_assembly.RAST.CDS.1072_mRNA and bin2.fa_assembly.RAST.CDS.2120 and bin2.fa_assembly.RAST.CDS.1072. MetaNetX MNXR137159.
- H2O [cytosol] + ATP [cytosol] + BIOT [extracellular space] → ADP [cytosol] + Phosphate [cytosol] + H+ [cytosol] + BIOT [cytosol]. Biotin ABC transporter, encoded by bin2.fa_assembly.RAST.CDS.1918 and bin2.fa_assembly.RAST.CDS.1918_mRNA. MetaNetX MNXR134811.
- H2O [cytosol] + ATP [cytosol] + Mn2+ [extracellular space] → ADP [cytosol] + Phosphate [cytosol] + Mn2+ [cytosol] + H+ [cytosol]. ABC-type manganese permease complex (EC 3.6.3.35), encoded by bin2.fa_assembly.RAST.CDS.76_mRNA and bin2.fa_assembly.RAST.CDS.75_mRNA and bin2.fa_assembly.RAST.CDS.75 and bin2.fa_assembly.RAST.CDS.76. Rhea 17366; MetaNetX MNXR101680.
- H2O [cytosol] + ATP [cytosol] + Vitamin B12 [extracellular space] → ADP [cytosol] + Phosphate [cytosol] + H+ [cytosol] + Vitamin B12 [cytosol]. Vitamin ABC transport, encoded by bin2.fa_assembly.RAST.CDS.2381. MetaNetX MNXR125940.
- H2O [cytosol] + ATP [cytosol] + gly-glu-L [extracellular space] → ADP [cytosol] + Phosphate [cytosol] + H+ [cytosol] + gly-glu-L [cytosol]. Dipeptide transport via ABC system (gly-glu), encoded by bin2.fa_assembly.RAST.CDS.1538 and bin2.fa_assembly.RAST.CDS.2120_mRNA and bin2.fa_assembly.RAST.CDS.1538_mRNA and bin2.fa_assembly.RAST.CDS.1072_mRNA and bin2.fa_assembly.RAST.CDS.2120 and bin2.fa_assembly.RAST.CDS.1072. MetaNetX MNXR97468.
- H2O [cytosol] + ATP [cytosol] + Ala-Gln [extracellular space] → ADP [cytosol] + Phosphate [cytosol] + H+ [cytosol] + Ala-Gln [cytosol]. oligopeptide-transporting ATPase (EC 3.6.3.23), encoded by bin2.fa_assembly.RAST.CDS.1538 and bin2.fa_assembly.RAST.CDS.2120_mRNA and bin2.fa_assembly.RAST.CDS.1538_mRNA and bin2.fa_assembly.RAST.CDS.1072_mRNA and bin2.fa_assembly.RAST.CDS.2120 and bin2.fa_assembly.RAST.CDS.1072. MetaNetX MNXR97473.
- H2O [cytosol] + ATP [cytosol] + met-L-ala-L [extracellular space] → ADP [cytosol] + Phosphate [cytosol] + H+ [cytosol] + met-L-ala-L [cytosol]. Dipeptide transport via ABC system (met-ala) (EC 3.A.1.5.-), encoded by bin2.fa_assembly.RAST.CDS.1538 and bin2.fa_assembly.RAST.CDS.2120_mRNA and bin2.fa_assembly.RAST.CDS.1538_mRNA and bin2.fa_assembly.RAST.CDS.1072_mRNA and bin2.fa_assembly.RAST.CDS.2120 and bin2.fa_assembly.RAST.CDS.1072. MetaNetX MNXR97470.
- H2O [cytosol] + ATP [cytosol] + L-Valine [extracellular space] → ADP [cytosol] + Phosphate [cytosol] + H+ [cytosol] + L-Valine [cytosol]. nonpolar-amino-acid-transporting ATPase (EC 3.6.3.22), encoded by bin2.fa_assembly.RAST.CDS.2430_mRNA and bin2.fa_assembly.RAST.CDS.135 and bin2.fa_assembly.RAST.CDS.2370 and bin2.fa_assembly.RAST.CDS.408 and bin2.fa_assembly.RAST.CDS.1388 and bin2.fa_assembly.RAST.CDS.408_mRNA and bin2.fa_assembly.RAST.CDS.1662 and bin2.fa_assembly.RAST.CDS.1388_mRNA and bin2.fa_assembly.RAST.CDS.286 and bin2.fa_assembly.RAST.CDS.1347_mRNA and bin2.fa_assembly.RAST.CDS.2372_mRNA and bin2.fa_assembly.RAST.CDS.824 and bin2.fa_assembly.RAST.CDS.1367_mRNA and bin2.fa_assembly.RAST.CDS.2370_mRNA and bin2.fa_assembly.RAST.CDS.825 and bin2.fa_assembly.RAST.CDS.135_mRNA and bin2.fa_assembly.RAST.CDS.824_mRNA and bin2.fa_assembly.RAST.CDS.2431 and bin2.fa_assembly.RAST.CDS.1349_mRNA and bin2.fa_assembly.RAST.CDS.822_mRNA and bin2.fa_assembly.RAST.CDS.1226 and bin2.fa_assembly.RAST.CDS.1226_mRNA and bin2.fa_assembly.RAST.CDS.1662_mRNA and bin2.fa_assembly.RAST.CDS.822 and bin2.fa_assembly.RAST.CDS.1349 and bin2.fa_assembly.RAST.CDS.287_mRNA and bin2.fa_assembly.RAST.CDS.1119 and bin2.fa_assembly.RAST.CDS.134 and bin2.fa_assembly.RAST.CDS.823 and bin2.fa_assembly.RAST.CDS.287 and bin2.fa_assembly.RAST.CDS.2430 and bin2.fa_assembly.RAST.CDS.407 and bin2.fa_assembly.RAST.CDS.825_mRNA and bin2.fa_assembly.RAST.CDS.1389_mRNA and bin2.fa_assembly.RAST.CDS.2372 and bin2.fa_assembly.RAST.CDS.1303_mRNA and bin2.fa_assembly.RAST.CDS.1347 and bin2.fa_assembly.RAST.CDS.1432 and bin2.fa_assembly.RAST.CDS.407_mRNA and bin2.fa_assembly.RAST.CDS.1303 and bin2.fa_assembly.RAST.CDS.286_mRNA and bin2.fa_assembly.RAST.CDS.1432_mRNA and bin2.fa_assembly.RAST.CDS.2431_mRNA and bin2.fa_assembly.RAST.CDS.1119_mRNA and bin2.fa_assembly.RAST.CDS.1389 and bin2.fa_assembly.RAST.CDS.134_mRNA and bin2.fa_assembly.RAST.CDS.823_mRNA and bin2.fa_assembly.RAST.CDS.1367. MetaNetX MNXR105187.
- H2O [cytosol] + ATP [cytosol] + gly-asn-L [extracellular space] → ADP [cytosol] + Phosphate [cytosol] + H+ [cytosol] + gly-asn-L [cytosol]. Dipeptide transport via ABC system (gly-asn) (EC 3.A.1.5.-), encoded by bin2.fa_assembly.RAST.CDS.1538 and bin2.fa_assembly.RAST.CDS.2120_mRNA and bin2.fa_assembly.RAST.CDS.1538_mRNA and bin2.fa_assembly.RAST.CDS.1072_mRNA and bin2.fa_assembly.RAST.CDS.2120 and bin2.fa_assembly.RAST.CDS.1072. MetaNetX MNXR97479.
- H2O [cytosol] + ATP [cytosol] + Ala-His [extracellular space] → ADP [cytosol] + Phosphate [cytosol] + H+ [cytosol] + Ala-His [cytosol]. oligopeptide-transporting ATPase (EC 3.6.3.23), encoded by bin2.fa_assembly.RAST.CDS.1538 and bin2.fa_assembly.RAST.CDS.2120_mRNA and bin2.fa_assembly.RAST.CDS.1538_mRNA and bin2.fa_assembly.RAST.CDS.1072_mRNA and bin2.fa_assembly.RAST.CDS.2120 and bin2.fa_assembly.RAST.CDS.1072. MetaNetX MNXR142137.
- 3 H+ [extracellular space] + Nitrate [cytosol] + Cytochrome c2+ [cytosol] → H2O [cytosol] + Nitrite [cytosol] + Cytochrome c3+ [cytosol]. Nitrate reductase cytochrome-c type (2 protons translocated), encoded by bin2.fa_assembly.RAST.CDS.2030_mRNA and bin2.fa_assembly.RAST.CDS.1881 and bin2.fa_assembly.RAST.CDS.54_mRNA and bin2.fa_assembly.RAST.CDS.1881_mRNA and bin2.fa_assembly.RAST.CDS.54 and bin2.fa_assembly.RAST.CDS.1880 and bin2.fa_assembly.RAST.CDS.1880_mRNA and bin2.fa_assembly.RAST.CDS.2030. MetaNetX MNXR137933.
- 0.5 O2 [cytosol] + 4 H+ [cytosol] + 3 Cytochrome c2+ [cytosol] ⇌ H2O [cytosol] + 2 H+ [extracellular space] + 3 Cytochrome c3+ [cytosol]. cytochrome-c oxidase (2 protons translocated), encoded by bin2.fa_assembly.RAST.CDS.627_mRNA and bin2.fa_assembly.RAST.CDS.627. MetaNetX MNXR137923.
- H+ [extracellular space] + Tetrathionate [extracellular space] ⇌ H+ [cytosol] + Tetrathionate [cytosol]. Tetrathionate transport in via proton symport, no gene assigned. MetaNetX MNXR135015.
- Formate [extracellular space] + H+ [extracellular space] ⇌ Formate [cytosol] + H+ [cytosol]. formate transport in via proton symport, no gene assigned. MetaNetX MNXR99621.
- H+ [extracellular space] + D-Lactate [extracellular space] ⇌ H+ [cytosol] + D-Lactate [cytosol]. D-lactate transport via proton symport (periplasm), no gene assigned. MetaNetX MNXR97838.
- Ca2+ [extracellular space] + H+ [cytosol] → Ca2+ [cytosol] + H+ [extracellular space]. calcium transport in/out via proton antiporter (EC 2.A.19.-.-), no gene assigned. MetaNetX MNXR96437.
- GSH [extracellular space] + H+ [extracellular space] → GSH [cytosol] + H+ [cytosol]. Glutathione transport via proton symport, no gene assigned. MetaNetX MNXR137062.
- H+ [extracellular space] + Riboflavin [extracellular space] → H+ [cytosol] + Riboflavin [cytosol]. riboflavin transport in via proton symport, no gene assigned. MetaNetX MNXR104030.
- H2O [cytosol] + ATP [cytosol] + Sulfate [extracellular space] → ADP [cytosol] + Phosphate [cytosol] + Sulfate [cytosol] + H+ [cytosol]. sulfate-transporting ATPase (EC 3.6.3.25), no gene assigned.
- H+ [extracellular space] + Mg [extracellular space] + Isocitrate [extracellular space] → H+ [cytosol] + Mg [cytosol] + Isocitrate [cytosol]. isocitrate transport in via Mg complex, no gene assigned. MetaNetX MNXR100786.
- H+ [extracellular space] + Folate [extracellular space] → H+ [cytosol] + Folate [cytosol]. folate transport via proton simport, no gene assigned. MetaNetX MNXR99612.
- H+ [extracellular space] + GMP [extracellular space] → H+ [cytosol] + GMP [cytosol]. GMP transport via proton symport, no gene assigned. MetaNetX MNXR100385.
- H2O [cytosol] + ATP [cytosol] + Cu2+ [extracellular space] → ADP [cytosol] + Phosphate [cytosol] + Cu2+ [cytosol] + H+ [cytosol]. Copper transport via ABC system, encoded by bin2.fa_assembly.RAST.CDS.2122 and bin2.fa_assembly.RAST.CDS.1911 and bin2.fa_assembly.RAST.CDS.417 and bin2.fa_assembly.RAST.CDS.2049. MetaNetX MNXR96952.
- H2O [cytosol] + ATP [cytosol] + Cu2+ [cytosol] → ADP [cytosol] + Phosphate [cytosol] + Cu2+ [extracellular space] + H+ [cytosol]. Copper-transporting ATPase (EC 3.6.3.-, 3.6.3.4), encoded by bin2.fa_assembly.RAST.CDS.2122 and bin2.fa_assembly.RAST.CDS.1911 and bin2.fa_assembly.RAST.CDS.417 and bin2.fa_assembly.RAST.CDS.2049. MetaNetX MNXR96950.

Subsystem: Transport